fmt.metaG.01044A.bin.149.KEGGprot.extended (emmamglass/reconstructor): Pyrimidine metabolism
Organism: an organism or community that the file does not name
51 reactions and 47 genes.
The model file names no subsystems; reactions are grouped by the subsystem or pathway that their identifiers have in BiGG, VMH, KEGG or MetaCyc, so a group may be only a fragment of its pathway.
The model names genes by KEGG entries, such as rob:CK5_28970. These are probably homologs, not this organism's own genes.

1. Cytidylate Kinase, EC 2.7.4.14, 2.7.4.25
   CMP + ATP + H+ <-> CDP + ADP  (cytosol)
   Genes: rob:CK5_28970 or rgn:RGna_03790 or rob:CK5_25630

2. Cytidylate Kinase, EC 2.7.4.14, 2.7.4.25
   dCMP + ATP + H+ <-> dCDP + ADP  (cytosol)
   Genes: rob:CK5_28970 or rgn:RGna_03790 or rob:CK5_25630

3. dCTP:cytidine 5'-phosphotransferase, EC 2.7.1.48
   dCTP + Cytidine <-> CMP + H+ + dCDP  (cytosol)
   Genes: rob:CK5_30010

4. dCTP:uridine 5'-phosphotransferase, EC 2.7.1.48
   Uridine + dCTP <-> H+ + UMP + dCDP  (cytosol)
   Genes: rob:CK5_30010

5. Ump Kinase, EC 2.7.4.14, 2.7.4.22, 2.7.4.4
   UMP + ATP + H+ <-> UDP + ADP  (cytosol)
   Genes: rob:CK5_28970 or rgn:RGna_03790 or rob:CK5_25630 or rob:CK5_30140

6. ITP:uridine 5'-phosphotransferase, EC 2.7.1.48
   ITP + Uridine <-> IDP + H+ + UMP  (cytosol)
   Genes: rob:CK5_30010

7. ITP:cytidine 5'-phosphotransferase, EC 2.7.1.48
   ITP + Cytidine <-> CMP + H+ + IDP  (cytosol)
   Genes: rob:CK5_30010

8. dUTP:uridine 5'-phosphotransferase, EC 2.7.1.48
   dUTP + Uridine <-> dUDP + H+ + UMP  (cytosol)
   Genes: rob:CK5_30010

9. dGTP:uridine 5'-phosphotransferase, EC 2.7.1.48
   dGTP + Uridine <-> H+ + UMP + dGDP  (cytosol)
   Genes: rob:CK5_30010

10. GTP:uridine 5'-phosphotransferase, EC 2.7.1.48
   GTP + Uridine <-> GDP + H+ + UMP  (cytosol)
   Genes: rob:CK5_30010

11. UTP:uridine 5'-phosphotransferase, EC 2.7.1.48
   UTP + Uridine <-> UDP + H+ + UMP  (cytosol)
   Genes: rob:CK5_30010

12. dTTP:uridine 5'-phosphotransferase, EC 2.7.1.48
   Uridine + TTP <-> H+ + UMP + dTDP  (cytosol)
   Genes: rob:CK5_30010

13. ATP:uridine 5'-phosphotransferase, EC 2.7.1.48
   ATP + Uridine <-> ADP + H+ + UMP  (cytosol)
   Genes: rob:CK5_30010

14. dATP:uridine 5'-phosphotransferase, EC 2.7.1.48
   dATP + Uridine <-> H+ + UMP + dADP  (cytosol)
   Genes: rob:CK5_30010

15. Rxnqt-4150, EC 3.1.3.5
   H2O + UMP -> Phosphate + Uridine  (cytosol)
   Genes: rum:CK1_15080

16. Uridine:Phosphate Alpha-D-Ribosyltransferase, EC 2.4.2.2, 2.4.2.3
   Phosphate + Uridine <-> Uracil + Ribose 1-phosphate  (cytosol)
   Genes: rob:CK5_15040 or rum:CK1_00260

17. deoxyuridine:orthophosphate 2-deoxy-D-ribosyltransferase, EC 2.4.2.1, 2.4.2.23, 2.4.2.3
   Deoxyuridine + Phosphate <-> Uracil + deoxyribose-1-phosphate  (cytosol)
   Genes: rob:CK5_15040 or rob:CK5_02870 or rum:CK1_00260

18. UMP diphosphorylase, EC 2.4.2.9
   Uracil + PRPP -> PPi + H+ + UMP  (cytosol)
   Genes: rob:CK5_01800

19. Cytidine Deaminase, EC 3.5.4.5
   H2O + H+ + Cytidine <-> NH3 + Uridine  (cytosol)
   Genes: rob:CK5_15050

20. dATP:cytidine 5'-phosphotransferase, EC 2.7.1.48
   dATP + Cytidine <-> CMP + H+ + dADP  (cytosol)
   Genes: rob:CK5_30010

21. dTTP:cytidine 5'-phosphotransferase, EC 2.7.1.48
   TTP + Cytidine <-> dTDP + CMP + H+  (cytosol)
   Genes: rob:CK5_30010

22. dGTP:cytidine 5'-phosphotransferase, EC 2.7.1.48
   dGTP + Cytidine <-> CMP + H+ + dGDP  (cytosol)
   Genes: rob:CK5_30010

23. dUTP:cytidine 5'-phosphotransferase, EC 2.7.1.48
   dUTP + Cytidine <-> CMP + H+ + dUDP  (cytosol)
   Genes: rob:CK5_30010

24. Polyribonucleotide:Phosphate Uridylyltransferase, EC 2.7.7.8
   Phosphate -> UDP  (cytosol)
   Genes: rob:CK5_29780

25. Polyribonucleotide:Phosphate Cytidylyltransferase, EC 2.7.7.8
   Phosphate -> CDP  (cytosol)
   Genes: rob:CK5_29780

26. CARBPSYN-RXN, EC 6.3.5.5
   H2CO3 + H2O + 2 ATP + L-Glutamine -> Carbamoylphosphate + 2 ADP + Phosphate + L-Glutamate + 2 H+  (cytosol)
   Genes: rob:CK5_34100 or phei:NCTC12003_03350 or rob:CK5_34090

27. ASPCARBTRANS-RXN, EC 2.1.3.2
   L-Aspartate + Carbamoylphosphate -> N-Carbamoyl-L-aspartate + Phosphate + H+  (cytosol)
   Genes: rob:CK5_29980 or rob:CK5_29990 or bhan:CGC63_08410 or rim:ROI_28180

28. Dihydroorotase, EC 3.5.2.3
   H+ + N-Carbamoyl-L-aspartate <-> S-Dihydroorotate + H2O  (cytosol)
   Genes: rob:CK5_20030 or rob:CK5_06040

29. (S)-Dihydroorotate:Nad+ Oxidoreductase, EC 1.3.1.14, 1.3.3.2
   NAD + S-Dihydroorotate <-> NADH + H+ + Orotate  (cytosol)
   Genes: rob:CK5_10090

30. OPRT, EC 2.4.2.10
   Orotidylic acid + PPi + H+ <-> Orotate + PRPP  (cytosol)
   Genes: rob:CK5_10150

31. Dutp Pyrophosphatase, EC 3.6.1.19, 3.6.1.23
   H2O + dUTP -> PPi + 2 H+ + dUMP  (cytosol)
   Genes: blab:EYS05_09875 or rob:CK5_29760

32. 5,10-Methylenetetrahydrofolate:dUMP C-methyltransferase, EC 2.1.1.45
   5-10-Methylenetetrahydrofolate + dUMP -> dTMP + Dihydrofolate  (cytosol)
   Genes: cbol:CGC65_08335 or rob:CK5_02960

33. 5'-nucleotidase (dTMP), EC 3.1.3.35, 3.1.3.5
   H2O + dTMP -> Thymidine + Phosphate  (cytosol)
   Genes: rum:CK1_15080

34. Dcmp Aminohydrolase, EC 3.5.4.12
   H2O + H+ + dCMP <-> NH3 + dUMP  (cytosol)
   Genes: rob:CK5_21140

35. 5'-Nucleotidase (Dump), EC 3.1.3.5
   H2O + dUMP -> Phosphate + Deoxyuridine  (cytosol)
   Genes: rum:CK1_15080

36. Deoxycytidine aminohydrolase, EC 3.5.4.14, 3.5.4.5
   Deoxycytidine + H2O + H+ <-> NH3 + Deoxyuridine  (cytosol)
   Genes: rob:CK5_15050

37. Deoxycytidine Triphosphate:Dna Deoxynucleotidyltransferase (Dna-Directed), EC 2.7.7.7
   PPi -> dCTP  (cytosol)
   Genes: blab:EYS05_12070 or rim:ROI_32470 or rob:CK5_35020 or csci:HDCHBGLK_01309 or rob:CK5_02570 or rum:CK1_39520 or rob:CK5_11180 or blab:EYS05_16545 or rob:CK5_11010 or blab:EYS05_03070

38. Deoxythymidine Triphosphate:Dna Deoxynucleotidyltransferase (Dna-Directed), EC 2.7.7.7
   PPi -> TTP  (cytosol)
   Genes: blab:EYS05_12070 or rim:ROI_32470 or rob:CK5_35020 or csci:HDCHBGLK_01309 or rob:CK5_02570 or rum:CK1_39520 or rob:CK5_11180 or blab:EYS05_16545 or rob:CK5_11010 or blab:EYS05_03070

39. Dihydropyrimidinase, EC 3.5.2.2
   Hydrouracil + H2O <-> 3-Ureidopropanoate + H+  (cytosol)
   Genes: rob:CK5_30520

40. 5,6-Dihydrothymine amidohydrolase, EC 3.5.2.2
   Dihydrothymine + H2O <-> 3-Ureidoisobutyrate + H+  (cytosol)
   Genes: rob:CK5_30520

41. UTP:RNA uridylyltransferase, EC 2.7.7.48, 2.7.7.52, 2.7.7.6
   PPi -> UTP  (cytosol)
   Genes: rob:CK5_14720 or rob:CK5_25380 or rob:CK5_14710

42. UTP:cytidine 5'-phosphotransferase, EC 2.7.1.48
   UTP + Cytidine <-> UDP + CMP + H+  (cytosol)
   Genes: rob:CK5_30010

43. CTP synthase, EC 6.3.4.2
   H2O + ATP + L-Glutamine + UTP -> ADP + Phosphate + L-Glutamate + CTP + 2 H+  (cytosol)
   Genes: rob:CK5_31540

44. Utp:Ammonia Ligase (Adp-Forming), EC 6.3.4.2
   ATP + NH3 + UTP -> ADP + Phosphate + CTP + 2 H+  (cytosol)
   Genes: rob:CK5_31540

45. Ctp:Rna Cytidylyltransferase (Dna-Directed), EC 2.7.7.48, 2.7.7.6
   PPi -> CTP  (cytosol)
   Genes: rob:CK5_14720 or rob:CK5_25380 or rob:CK5_14710

46. ODCase, EC 4.1.1.23
   H+ + Orotidylic acid -> CO2 + UMP  (cytosol)
   Genes: rob:CK5_10070

47. Thioredoxin Reductase (Nadph), EC 1.6.4.5, 1.8.1.9
   NADPH + H+ + trdox <-> NADP + trdrd  (cytosol)
   Genes: rob:CK5_01260 or sbr:SY1_08950 or rob:CK5_03190

48. 5'-Nucleotidase (Dcmp), EC 3.1.3.-, 3.1.3.5
   H2O + dCMP -> Phosphate + Deoxycytidine  (cytosol)
   Genes: rum:CK1_15080

49. Cytidine-5'-Monophosphate Phosphohydrolase, EC 3.1.3.5, 3.1.3.91
   H2O + CMP -> Phosphate + Cytidine  (cytosol)
   Genes: rum:CK1_15080

50. ATP:cytidine 5'-phosphotransferase, EC 2.7.1.-, 2.7.1.213, 2.7.1.48
   ATP + Cytidine <-> ADP + CMP + H+  (cytosol)
   Genes: rob:CK5_30010

51. GTP:cytidine 5'-phosphotransferase, EC 2.7.1.-, 2.7.1.48
   GTP + Cytidine <-> GDP + CMP + H+  (cytosol)
   Genes: rob:CK5_30010

Genes: rob:CK5_28970, rgn:RGna_03790, rob:CK5_25630, rob:CK5_30140, rob:CK5_30010, rob:CK5_29780, rob:CK5_34100, phei:NCTC12003_03350, rob:CK5_34090, cbol:CGC65_08335, rob:CK5_02960, blab:EYS05_09875, rob:CK5_29760, blab:EYS05_12070, rim:ROI_32470, rob:CK5_35020, csci:HDCHBGLK_01309, rob:CK5_02570, rum:CK1_39520, rob:CK5_11180, blab:EYS05_16545, rob:CK5_11010, blab:EYS05_03070, rob:CK5_21140, rob:CK5_15040, rob:CK5_02870, rum:CK1_00260, rob:CK5_29980, rob:CK5_29990, bhan:CGC63_08410, rim:ROI_28180, rob:CK5_30520, rob:CK5_14720, rob:CK5_25380, rob:CK5_14710, rob:CK5_01800, rob:CK5_10150, rob:CK5_15050, rob:CK5_10070, rob:CK5_20030, rob:CK5_06040, rob:CK5_31540, rob:CK5_10090, rob:CK5_01260, sbr:SY1_08950, rob:CK5_03190, rum:CK1_15080